# Cardiolipin Biosynthesis CL(10:0/10:0/i-13:0/24:0) (SMP0597485)

Organism: Rattus norvegicus
Category: Metabolite Pathway / Metabolic
Propagated by homology from SMP0175708

## Description
Cardiolipin (CL) is an important component of the inner mitochondrial membrane where it constitutes about 20% of the total lipid composition. It is essential for the optimal function of numerous enzymes that are involved in mitochondrial energy metabolism (Wikipedia). Cardiolipin biosynthesis occurs mainly in the mitochondria, but there also exists an alternative synthesis route for CDP-diacylglycerol that takes place in the endoplasmic reticulum. This second route may supplement this pathway. All membrane-localized enzymes are coloured dark green in the image. First, dihydroxyacetone phosphate (or glycerone phosphate) from glycolysis is used by the cytosolic enzyme glycerol-3-phosphate dehydrogenase [NAD(+)] to synthesize sn-glycerol 3-phosphate. Second, the mitochondrial outer membrane enzyme glycerol-3-phosphate acyltransferase esterifies an acyl-group to the sn-1 position of sn-glycerol 3-phosphate to form 1-acyl-sn-glycerol 3-phosphate (lysophosphatidic acid or LPA). Third, the enzyme 1-acyl-sn-glycerol-3-phosphate acyltransferase converts LPA into phosphatidic acid (PA or 1,2-diacyl-sn-glycerol 3-phosphate) by esterifying an acyl-group to the sn-2 position of the glycerol backbone. PA is then transferred to the inner mitochondrial membrane to continue cardiolipin synthesis. Fourth, magnesium-dependent phosphatidate cytidylyltransferase catalyzes the conversion of PA into CDP-diacylglycerol. Fifth, CDP-diacylglycerol--glycerol-3-phosphate 3-phosphatidyltransferase synthesizes phosphatidylglycerophosphate (PGP). Sixth, phosphatidylglycerophosphatase and protein-tyrosine phosphatase dephosphorylates PGP to form phosphatidylglycerol (PG). Last, cardiolipin synthase catalyzes the synthesis of cardiolipin by transferring a phosphatidyl group from a second CDP-diacylglycerol to PG. It requires a divalent metal cation cofactor.

## References
PMID 15057822, PMID 22673903, PMID 15489334, PMID 15632090